One subsystem of Path2Models BMID000000140522, a genome-scale metabolic model of Mycoplasma suis (strain KI_3806): 2 reactions and 1 gene.
The model assigns no subsystems; reactions are grouped by the KEGG pathway of their KEGG reaction, so a group may be only a fragment of its pathway. Arrows are two-way because the pipeline did not curate directions.

- 3,4-dihydroxyphenylethyleneglycol + NAD(+) <=> H(+) + NADH(2-) + 3,4-dihydroxymandelaldehyde in the intracellular. 3,4-dihydroxyphenylethyleneglycol:NAD+ oxidoreductase (EC 1.1.1.1), encoded by MetaCyc_GHCI_493_MONOMER.
- H(+) + NADH(2-) + (4-hydroxyphenyl)acetaldehyde <=> 2-(4-hydroxyphenyl)ethanol + NAD(+) in the intracellular. 4-Hydroxyphenylethanol:NAD+ oxidoreductase (EC 1.1.1.1, 1.1.1.90), encoded by MetaCyc_GHCI_493_MONOMER.

Subsystem: Tyrosine metabolism